Extracellular exchange in Klebsiella pneumoniae strain iKP_SK1193
Subsystem of iYL1228 strain model iKP_SK1193, a genome-scale metabolic model of Klebsiella pneumoniae strain iKP_SK1193. It holds 289 reactions.

Boundary reactions, extracellular space, leaves the system: (S)-Propane-1,2-diol; 1,3-Propanediol; 1,4-alpha-D-glucan; 1,5-Diaminopentane; 2',3'-Cyclic AMP; 2',3'-Cyclic CMP; 2',3'-Cyclic GMP; 2',3'-Cyclic UMP; 2,3-diaminopropionate; Meso-2,6-Diaminoheptanedioate; 2-Dehydro-3-deoxy-D-gluconate; 3,4-Dihydroxyphenylacetaldehyde; 3 AMP C10H12N5O7P; 3 CMP C9H12N3O8P; Guanosine 3 phosphate C10H12N5O8P; 3-hydroxycinnamic acid; 3-(3-hydroxy-phenyl)propionate; 3 UMP C9H11N2O9P; 4-Aminobutanoate; 4-Hydroxyphenylacetaldehyde; 4-Hydroxyphenylacetate; 5-Dehydro-D-gluconate; L-alanine-D-glutamate-meso-2,6-diaminoheptanedioate; L-alanine-D-glutamate-meso-2,6-diaminoheptanedioate-D-alanine; D-Arabitol; Acetate; Acetaldehyde; N-Acetyl-D-galactosamine; N-Acetyl-D-galactosamine 1-phosphate; N-Acetyl-D-glucosamine; N-Acetyl-D-glucosamine 1-phosphate; N-Acetyl-D-mannosamine; N-Acetylmuramate; 4-Amino-4-deoxy-L-arabinose modified core oligosaccharide lipid A; O-Acetyl-L-serine; Adenine; Adenosine; Adenosylcobalamin; Silver; Agmatine; 2-Oxoglutarate; Beta-Alanine; D-Alanine; L-Alanine; D-Alanyl-D-alanine; D-Allose; AMP C10H12N5O7P; N-Acetyl-D-glucosamine(anhydrous)N-Acetylmuramic acid; L-Arabinose; L-Arginine; L-Ascorbate; L-Asparagine; Arsenite; L-Aspartate; R R 2 3 Butanediol C4H10O2; Butyrate (n-C4:0); Butanesulfonate; Benzoate; Cobinamide; Cob(I)alamin; Cadmium; Cellobiose; Cys Gly C5H10N2O3S; Choline C5H14NO; Citrate; CMP C9H12N3O8P; Core oligosaccharide lipid A; L-Carnitine; Cytosine; Cu+; Hydrogen cyanide; Cyanate; D-Cysteine; L-Cysteine; Cytidine; Deoxyadenosine; DAMP C10H12N5O6P; Decanoate (n-C10:0); DCMP C9H12N3O7P; Deoxycytidine; Dodecanoate (n-C12:0); DGMP C10H12N5O7P; Deoxyguanosine; Dihydroxyacetone; Diacetyl C4H6O2; DIMP C10H12N4O7P; Deoxyinosine; Dimethyl sulfide; Dimethyl sulfoxide; Dopamine; DTMP C10H13N2O8P; DUMP C9H11N2O8P; Deoxyuridine; Ethanolamine; Ethanesulfonate; Ethanol; D-Fructose 6-phosphate; Formaldehyde; Ferric 2,3-dihydroxybenzoylserine; Fe(III)hydroxamate; Ferrichrome; Fe-enterobactin; Generic ferrioxamine-Fe-III; Formate; D-Fructose; Fructoselysine; D-Fructuronate; L-Fucose; Fumarate; D-Glucose 1-phosphate; Sn-Glycero-3-phosphocholine; Sn-Glycero-3-phosphoethanolamine; Glycerophosphoglycerol; Sn-Glycero-3-phospho-1-inositol; Glycerophosphoserine; D-Glucose 6-phosphate; D-Galactose; Beta D-Galactose; Alpha-D-Galactose 1-phosphate; D-Galactarate; D-Galactonate; L-Galactonate; Galactitol; D-Galacturonate; D-Glucosamine; D-Glucosamine 6-phosphate; GDP C10H12N5O11P2; D-Gluconate; D-Glucarate; D-Glucuronate; D-Glucuronate 1-phosphate; L-Glutamine; L-Glutamate; Glycine; D-Glyceraldehyde; Glycine betaine; Glycerol; (R)-Glycerate; Glycerol 2-phosphate; Glycerol 3-phosphate; Glycolate C2H3O3; GMP C10H12N5O8P; Guanosine; Oxidized glutathione; Reduced glutathione; GTP C10H12N5O14P3; Guanine; Hydrogen; Hydrogen peroxide; Hydrogen sulfide.
Boundary reactions, extracellular space, leaves the system: Hepta-acylated core oligosaccharide lipid A (E. coli); Hepta-acylated KDO(2)-lipid (A); Hexadecanoate (n-C16:0); Hexadecenoate (n-C16:1); Mercury charged 2 Hg; L-Histidine; L-Homoserine; Hexanoate (n-C6:0); Hypoxanthine; L-Idonate; L-Isoleucine; IMP C10H11N4O8P; Indole; Myo-Inositol; Inosine; Isethionic acid; KDO(2)-lipid IV(A); D-Lactate; L-Lactate; Lactose C12H22O11; L-Leucine; KDO(2)-lipid (A); Cold adapted KDO(2)-lipid (A); L-Lysine; L-Lyxose; D-Malate; L-Malate; Maltose C12H22O11; Maltohexaose; Maltopentaose; Maltotriose C18H32O16; Maltotetraose; D-Mannose; D-Mannose 6-phosphate; 2(alpha-D-Mannosyl)-D-glycerate; Melibiose C12H22O11; D-Methionine; L-Methionine; L-methionine-R-sulfoxide; L-Methionine Sulfoxide; S-Methyl-L-methionine; D-Mannitol; Methanesulfonate; Nitrous oxide; Nicotinate; Nickel; NMN C11H14N2O8P; Nitric oxide; Nitrite; Nitrate; Superoxide anion; Octadecanoate (n-C18:0); Octadecenoate (n-C18:1); Octanoate (n-C8:0); Ornithine; Orotate C5H3N2O4; Phenylacetaldehyde; Phenethylamine; L-Phenylalanine; Protoheme C34H30FeN4O4; (R)-Pantothenate; Propionate (n-C3:0); Propanal; Phenylpropanoate; Phosphonate; L-Proline; L-Prolinylglycine; Psicoselysine; O-Phospho-L-serine; Putrescine; Pyruvate; Alpha-D-Ribose 5-phosphate; Ribitol; D-Ribose; L-Rhamnose; D-Sorbitol; D-Serine; L-Serine; Shikimate; Sulfur dioxide; Sulfite; Spermidine; Succinate; Sucrose C12H22O11; Sulfoacetate; L-tartrate; Taurine C2H7NO3S; Thiocyanate; Thiamin; L-Threonine; L-Threonine O-3-phosphate; Thymine C5H6N2O2; Thymidine C10H14N2O5; Trimethylamine; Trimethylamine N-oxide; Trehalose; L-Tryptophan; Thiosulfate; Tetradecanoate (n-C14:0); Tetradecenoate (n-C14:1); Tyramine; L-Tyrosine; Phosphotyrosine; UDP-N-acetyl-D-glucosamine; UDP-N-acetyl-D-galactosamine; UDPglucose; UDPgalactose; UDP-D-glucuronate; UMP C9H11N2O9P; Uracil; Urea CH4N2O; Uridine; L-Valine; Xanthine; Xanthosine 5'-phosphate; Xanthosine; D-Xylose; L-Xylulose.
Boundary reactions, extracellular space, both ways: Calcium; Chloride; CO2; Co2+; Copper; Fe2+; Iron (Fe3+); D-Glucose; H+; H2O; Potassium; Magnesium; Manganese; Molybdate; Sodium; Ammonium; O2; Phosphate; Sulfate; Tungstate; Zinc.